Lactobacillus rhamnosus strain Lrh8 (Tjmoutinho/Lactobacillus): Riboflavin metabolism
Organism: Lacticaseibacillus rhamnosus
3 reactions and 2 genes.
The model file names no subsystems; reactions are grouped by the subsystem or pathway that their identifiers have in BiGG, VMH, KEGG or MetaCyc, so a group may be only a fragment of its pathway.

- ATP + Riboflavin <-> ADP + FMN + H+ in the cytosol. ATP:riboflavin 5'-phosphotransferase (EC 2.7.1.26), encoded by 47715_._138_._peg_._2129 and 47715_._138_._peg_._2129.
- ATP + FMN -> PPi + FAD in the cytosol. ATP:FMN adenylyltransferase (EC 2.7.7.2), encoded by 47715_._138_._peg_._2129 and 47715_._138_._peg_._2129.
- H2O + H+ + 2,5-Diamino-6-(5'-phosphoribosylamino)-4-pyrimidineone -> NH3 + 5-Amino-6--5-phosphoribosylaminouracil in the cytosol. 2,5-Diamino-6-hydroxy-4-(5-phosphoribosylamino)-pyrimidine 2-aminohydrolase (EC 3.5.4.26), encoded by 47715_._138_._peg_._266.